AGORA2 Escherichia coli EPECa12: Beta-alanine metabolism
Organism: Escherichia coli EPECa12
8 reactions and 18 genes.

reaction | equation | compartment | EC | gene rule | PMID
Aminobutyraldehyde Dehydrogenase | 4-Aminobutanal + H2O + NAD+ → 4-Aminobutanoate + 2 H+ + NADH | cytosol | 1.2.1.-, 1.2.1.19, 1.2.1.3 | (WP_000153502.1 or WP_001075711.1 or WP_000183978.1 or WP_000115944.1) or BD53_RS16000 or (WP_000799956.1 or BD53_RS05825 or WP_001289162.1) or BD53_RS16115 | -
4-Aminobutyraldehyde:nad[c]+ oxidoreductase | 4-Aminobutanal + H2O + NADP+ ⇌ 4-Aminobutanoate + 2 H+ + NADPH | cytosol | 1.2.1.3 | WP_001075711.1 or WP_000153502.1 or WP_000183978.1 or WP_000115944.1 | -
Aspartate 1-Decarboxylase | L-aspartate + H+ → beta-alanine + CO2 | cytosol | 4.1.1.11, 4.1.1.15 | 670896.3.118.peg | -
beta-Alanyl-N(pai)-methyl-L-histidine hydrolase | Anserine + H2O ⇌ 3-Methylhistidine + beta-alanine | cytosol | - | WP_000444561.1 | -
N-(D-1-carboxyethyl)-beta-alanine:NAD+ oxidoreductase(beta-alanine-forming) | beta-Alanopine + H2O + NAD+ ⇌ beta-alanine + H+ + NADH + Pyruvate | cytosol | - | WP_000624375.1 or BD53_RS23010 | -
N-Acetyl-beta-alanine amidohydrolase | H2O + N-Acetyl-beta-alanine ⇌ Acetate + beta-alanine | cytosol | - | BD53_RS20240 or WP_000271153.1 or WP_001324244.1 | -
beta-Alanyl-CoA cmmonia-lyase | beta-Alanyl-CoA ⇌ H+ + Ammonium + acryloyl-CoA(4-) | cytosol | - | BD53_RS03015 or WP_001230081.1 | -
Beta-Aminopropion Aldehyde:NAD+ Oxidoreductase | beta-Aminopropion aldehyde + H2O + NAD+ → beta-alanine + 2 H+ + NADH | cytosol | - | (WP_000153502.1 or WP_001075711.1 or WP_000183978.1 or WP_000115944.1) or BD53_RS16115 | -